One subsystem of MEintmetabat2538Balanced (celawson87/reverseEcology), a genome-scale metabolic model of an organism or community that the file does not name: 6 reactions and 3 genes.

- ATP + dCMP <=> ADP + dCDP in the cytoplasm. ATP:CMP phosphotransferase (EC 2.7.4.14), encoded by kb|g.236108.CDS.310.
- ATP + NH3 + UTP <=> 2 H+ + Phosphate + ADP + CTP in the cytoplasm. UTP:ammonia ligase(ADP-forming) (EC 6.3.4.2), encoded by kb|g.236108.CDS.301.
- ATP + dTMP <=> ADP + dTDP in the cytoplasm. ATP:dTMP phosphotransferase (EC 2.7.4.12, 2.7.4.9), encoded by kb|g.236108.CDS.722.
- ATP + CMP <=> ADP + CDP in the cytoplasm. ATP:CMP phosphotransferase (EC 2.7.4.14), encoded by kb|g.236108.CDS.310.
- H2O + ATP + L-Glutamine + UTP => 2 H+ + Phosphate + ADP + L-Glutamate + CTP in the cytoplasm. UTP:ammonia ligase(ADP-forming) (EC 6.3.4.2), encoded by kb|g.236108.CDS.301.
- Cytidine + ITP <=> CMP + IDP in the cytoplasm. ITP:cytidine 5'-phosphotransferase (EC 2.7.1.48), encoded by kb|g.236108.CDS.310.

Subsystem: pyrimidine conversions